Pathway: Metabolic pathways - Tahibacter amnicola (part 3 of 8)
KEGG pathway tamn01100
Organism: Tahibacter amnicola (Prokaryotes > Bacteria > other Gammaproteobacteria > Tahibacter)
Derived from the reference map by orthology, which does not show that the pathway is active here.

[Methylcitrate cycle (module M00982, complete in this genome)]
Step 2: 2-Methylcitrate <=> 2-Methyl-trans-aconitate. 2-Methylcitrate <=> 2-Methyl-trans-aconitate + H2O (R11263, EC 4.2.1.117). Catalysed by 2-methylcitrate dehydratase (2-methyl-trans-aconitate forming): acnD (N4264_13280).
Step 3: 2-Methyl-trans-aconitate <=> (Z)-But-2-ene-1,2,3-tricarboxylate (R11264, EC 5.3.3.-). Catalysed by 2-methylaconitate isomerase: prpF (N4264_13285).
Step 4: (Z)-But-2-ene-1,2,3-tricarboxylate <=> (2S,3R)-3-Hydroxybutane-1,2,3-tricarboxylate. (2S,3R)-3-Hydroxybutane-1,2,3-tricarboxylate <=> (Z)-But-2-ene-1,2,3-tricarboxylate + H2O (R04425, EC 4.2.1.99). Catalysed by aconitate hydratase A / 2-methylisocitrate dehydratase: acnA.
Step 5: (2S,3R)-3-Hydroxybutane-1,2,3-tricarboxylate <=> Succinate. (2S,3R)-3-Hydroxybutane-1,2,3-tricarboxylate <=> Pyruvate + Succinate (R00409, EC 4.1.3.30). Catalysed by isocitrate/methylisocitrate lyase: aceA (N4264_02355); methylisocitrate lyase: prpB (N4264_21785).
Step 6: Succinate <=> Fumarate. Reaction R02164 (sdhA, N4264_18305, sdhC, sdhD), as in step 8 of module M00009.
Step 7: Fumarate <=> (S)-Malate. Reaction R01082 (N4264_18425, N4264_12435), as in step 9 of module M00009.
Step 8: (S)-Malate <=> Oxaloacetate. Reaction R00342 (N4264_21790), as in step 10 of module M00009.

[Shikimate pathway, phosphoenolpyruvate + erythrose-4P => chorismate (module M00022, complete in this genome)]
Step 1: Phosphoenolpyruvate + D-Erythrose 4-phosphate <=> 2-Dehydro-3-deoxy-D-arabino-heptonate 7-phosphate. Phosphoenolpyruvate + D-Erythrose 4-phosphate + H2O <=> 2-Dehydro-3-deoxy-D-arabino-heptonate 7-phosphate + Orthophosphate (R01826, EC 2.5.1.54). Catalysed by 3-deoxy-7-phosphoheptulonate synthase: N4264_21885.
Step 2: 2-Dehydro-3-deoxy-D-arabino-heptonate 7-phosphate <=> 3-Dehydroquinate. 2-Dehydro-3-deoxy-D-arabino-heptonate 7-phosphate <=> 3-Dehydroquinate + Orthophosphate (R03083, EC 4.2.3.4). Catalysed by 3-dehydroquinate synthase: aroB (N4264_06710).
Step 3: 3-Dehydroquinate <=> 3-Dehydroshikimate. 3-Dehydroquinate <=> 3-Dehydroshikimate + H2O (R03084, EC 4.2.1.10). Catalysed by 3-dehydroquinate dehydratase II: aroQ (N4264_03800).
Step 4: 3-Dehydroshikimate <=> Shikimate. Shikimate + NADP+ <=> 3-Dehydroshikimate + NADPH + H+ (R02413, EC 1.1.1.25). Catalysed by shikimate dehydrogenase: aroE (N4264_02225).
Step 5: Shikimate <=> Shikimate 3-phosphate. ATP + Shikimate <=> ADP + Shikimate 3-phosphate (R02412, EC 2.7.1.71). Catalysed by shikimate kinase: aroK (N4264_06715).
Step 6: Shikimate 3-phosphate <=> 5-O-(1-Carboxyvinyl)-3-phosphoshikimate. Phosphoenolpyruvate + Shikimate 3-phosphate <=> Orthophosphate + 5-O-(1-Carboxyvinyl)-3-phosphoshikimate (R03460, EC 2.5.1.19). Catalysed by 3-phosphoshikimate 1-carboxyvinyltransferase: aroA (N4264_17995).
Step 7: 5-O-(1-Carboxyvinyl)-3-phosphoshikimate <=> Chorismate. 5-O-(1-Carboxyvinyl)-3-phosphoshikimate <=> Chorismate + Orthophosphate (R01714, EC 4.2.3.5). Catalysed by chorismate synthase: aroC (N4264_19750).

[UDP-MurNAc biosynthesis, Fru-6P => UDP-MurNAc (module M00995, complete in this genome)]
Step 1: D-Fructose 6-phosphate <=> D-Glucosamine 6-phosphate. L-Glutamine + D-Fructose 6-phosphate <=> L-Glutamate + D-Glucosamine 6-phosphate (R00768, EC 2.6.1.16). Catalysed by glutamine---fructose-6-phosphate transaminase (isomerizing): glmS (N4264_03465), N4264_04770.
Step 2: D-Glucosamine 6-phosphate <=> alpha-D-Glucosamine 1-phosphate. alpha-D-Glucosamine 1-phosphate <=> D-Glucosamine 6-phosphate (R02060, EC 5.4.2.10). Catalysed by phosphoglucosamine mutase: glmM (N4264_08845).
Step 3: alpha-D-Glucosamine 1-phosphate <=> N-Acetyl-alpha-D-glucosamine 1-phosphate. Acetyl-CoA + alpha-D-Glucosamine 1-phosphate <=> CoA + N-Acetyl-alpha-D-glucosamine 1-phosphate (R05332, EC 2.3.1.157). Catalysed by bifunctional UDP-N-acetylglucosamine pyrophosphorylase / glucosamine-1-phosphate N-acetyltransferase: glmU (N4264_03470).
Step 4: N-Acetyl-alpha-D-glucosamine 1-phosphate <=> UDP-N-acetyl-alpha-D-glucosamine. UTP + N-Acetyl-alpha-D-glucosamine 1-phosphate <=> Diphosphate + UDP-N-acetyl-alpha-D-glucosamine (R00416, EC 2.7.7.23). Catalysed by bifunctional UDP-N-acetylglucosamine pyrophosphorylase / glucosamine-1-phosphate N-acetyltransferase: glmU.
Step 5: UDP-N-acetyl-alpha-D-glucosamine <=> UDP-N-acetyl-3-(1-carboxyvinyl)-D-glucosamine. Phosphoenolpyruvate + UDP-N-acetyl-alpha-D-glucosamine <=> UDP-N-acetyl-3-(1-carboxyvinyl)-D-glucosamine + Orthophosphate (R00660, EC 2.5.1.7). Catalysed by UDP-N-acetylglucosamine 1-carboxyvinyltransferase: murA (N4264_22575).
Step 6: UDP-N-acetyl-3-(1-carboxyvinyl)-D-glucosamine <=> UDP-N-acetylmuramate. UDP-N-acetylmuramate + NAD+ <=> UDP-N-acetyl-3-(1-carboxyvinyl)-D-glucosamine + NADH + H+ (R03191, EC 1.3.1.98). Catalysed by UDP-N-acetylmuramate dehydrogenase: murB (N4264_09065). Alternatively: UDP-N-acetylmuramate + NADP+ <=> UDP-N-acetyl-3-(1-carboxyvinyl)-D-glucosamine + NADPH + H+ (R03192, EC 1.3.1.98). Catalysed by UDP-N-acetylmuramate dehydrogenase: murB.

[Tryptophan biosynthesis, chorismate => tryptophan (module M00023, complete in this genome)]
Step 1: Chorismate <=> Anthranilate. Chorismate + Ammonia <=> Anthranilate + Pyruvate + H2O (R00985, EC 4.1.3.27). Catalysed by anthranilate synthase component I: trpE (N4264_12340); anthranilate synthase component II: N4264_12345, N4264_24345. Alternatively: Chorismate + L-Glutamine <=> Anthranilate + Pyruvate + L-Glutamate (R00986, EC 4.1.3.27). Catalysed by anthranilate synthase component I: trpE; anthranilate synthase component II: N4264_12345, N4264_24345.
Step 2: Anthranilate <=> N-(5-Phospho-D-ribosyl)anthranilate. N-(5-Phospho-D-ribosyl)anthranilate + Diphosphate <=> Anthranilate + 5-Phospho-alpha-D-ribose 1-diphosphate (R01073, EC 2.4.2.18). Catalysed by anthranilate phosphoribosyltransferase: trpD (N4264_04180).
Step 3: N-(5-Phospho-D-ribosyl)anthranilate <=> 1-(2-Carboxyphenylamino)-1-deoxy-D-ribulose 5-phosphate (R03509, EC 5.3.1.24). Catalysed by phosphoribosylanthranilate isomerase: N4264_06570, N4264_19725.
Step 4: 1-(2-Carboxyphenylamino)-1-deoxy-D-ribulose 5-phosphate <=> Indoleglycerol phosphate. 1-(2-Carboxyphenylamino)-1-deoxy-D-ribulose 5-phosphate <=> Indoleglycerol phosphate + CO2 + H2O (R03508, EC 4.1.1.48). Catalysed by indole-3-glycerol phosphate synthase: trpC (N4264_04185).
Step 5: Indoleglycerol phosphate <=> L-Tryptophan. L-Serine + Indoleglycerol phosphate <=> L-Tryptophan + D-Glyceraldehyde 3-phosphate + H2O (R02722, EC 4.2.1.20). Catalysed by tryptophan synthase alpha chain: trpA (N4264_19715); tryptophan synthase beta chain: trpB (N4264_19720).

[Pyrimidine degradation, uracil => beta-alanine, thymine => 3-aminoisobutanoate (module M00046, complete in this genome)]
Step 1: Uracil <=> 5,6-Dihydrouracil. 5,6-Dihydrouracil + NAD+ <=> Uracil + NADH + H+ (R00977, EC 1.3.1.1). Catalysed by dihydropyrimidine dehydrogenase (NAD+) subunit PreT: N4264_03935; dihydropyrimidine dehydrogenase (NAD+) subunit PreA: preA (N4264_03940).
Step 2: 5,6-Dihydrouracil <=> 3-Ureidopropionate. 5,6-Dihydrouracil + H2O <=> 3-Ureidopropionate (R02269, EC 3.5.2.2). Catalysed by dihydropyrimidinase: hydA (N4264_03950).
Step 3: 3-Ureidopropionate <=> beta-Alanine. 3-Ureidopropionate + H2O <=> beta-Alanine + CO2 + Ammonia (R00905, EC 3.5.1.6). Catalysed by beta-ureidopropionase: N4264_01035; beta-ureidopropionase / N-carbamoyl-L-amino-acid hydrolase: N4264_03930.
Step 4: New starting compound: Thymine <=> (R)-5,6-Dihydrothymine. (R)-5,6-Dihydrothymine + NAD+ <=> Thymine + NADH + H+ (R11026, EC 1.3.1.1). Catalysed by dihydropyrimidine dehydrogenase (NAD+) subunit PreT: N4264_03935; dihydropyrimidine dehydrogenase (NAD+) subunit PreA: preA.
Step 5: (R)-5,6-Dihydrothymine <=> (R)-3-Ureidoisobutyrate. (R)-5,6-Dihydrothymine + H2O <=> (R)-3-Ureidoisobutyrate (R03055, EC 3.5.2.2). Catalysed by dihydropyrimidinase: hydA.
Step 6: (R)-3-Ureidoisobutyrate <=> (R)-3-Amino-2-methylpropanoate. (R)-3-Ureidoisobutyrate + H2O <=> (R)-3-Amino-2-methylpropanoate + CO2 + Ammonia (R04666, EC 3.5.1.6). Catalysed by beta-ureidopropionase: N4264_01035; beta-ureidopropionase / N-carbamoyl-L-amino-acid hydrolase: N4264_03930.

[Glyoxylate cycle (module M00012, complete in this genome)]
Step 1: Acetyl-CoA + Oxaloacetate <=> Citrate. Reaction R00351 (N4264_13275, N4264_24655, prpC), as in step 1 of module M00009.
Step 2: Citrate <=> cis-Aconitate. Reaction R01325 (acnA), as in step 2 of module M00009.
Step 3: cis-Aconitate <=> Isocitrate. Reaction R01900 (acnA), as in step 2 of module M00009.
Step 4: Isocitrate <=> Glyoxylate. Isocitrate <=> Succinate + Glyoxylate (R00479, EC 4.1.3.1). Catalysed by isocitrate/methylisocitrate lyase: aceA.
Step 5: Acetyl-CoA + Glyoxylate <=> (S)-Malate. (S)-Malate + CoA <=> Acetyl-CoA + H2O + Glyoxylate (R00472, EC 2.3.3.9). Catalysed by malate synthase: aceB (N4264_02360).
Step 6: (S)-Malate <=> Oxaloacetate. Reaction R00342 (N4264_21790), as in step 10 of module M00009.

[Threonine biosynthesis, aspartate => homoserine => threonine (module M00018, complete in this genome)]
Step 1: L-Aspartate <=> 4-Phospho-L-aspartate. Reaction R00480 (thrA, metL, N4264_21460), as in step 1 of module M00016.
Step 2: 4-Phospho-L-aspartate <=> L-Aspartate 4-semialdehyde. Reaction R02291 (N4264_19745), as in step 2 of module M00016.
Step 3: L-Aspartate 4-semialdehyde <=> L-Homoserine. L-Homoserine + NAD+ <=> L-Aspartate 4-semialdehyde + NADH + H+ (R01773, EC 1.1.1.3). Catalysed by bifunctional aspartokinase / homoserine dehydrogenase 1: thrA, metL. Alternatively: L-Homoserine + NADP+ <=> L-Aspartate 4-semialdehyde + NADPH + H+ (R01775, EC 1.1.1.3). Catalysed by bifunctional aspartokinase / homoserine dehydrogenase 1: thrA, metL.
Step 4: L-Homoserine <=> O-Phospho-L-homoserine. ATP + L-Homoserine <=> ADP + O-Phospho-L-homoserine (R01771, EC 2.7.1.39). Catalysed by homoserine kinase: N4264_09260.
Step 5: O-Phospho-L-homoserine <=> L-Threonine. O-Phospho-L-homoserine + H2O <=> L-Threonine + Orthophosphate (R01466, EC 4.2.3.1). Catalysed by threonine synthase: thrC (N4264_09255).

[Pyrimidine deoxyribonucleotide biosynthesis, UDP => dTTP (module M00938, complete in this genome)]
Step 1: UDP <=> dUDP. Reaction R02018 (N4264_00385, N4264_25215, N4264_00380), as in step 7 of module M00053.
Step 2: dUDP <=> dUTP. Reaction R02331 (ndk), as in step 8 of module M00053.
Step 3: dUTP <=> dUMP. dUTP + H2O <=> dUMP + Diphosphate (R02100, EC 3.6.1.23). Catalysed by dUTP diphosphatase: dut (N4264_00970).
Step 4: dUMP <=> dTMP. dUMP + 5,10-Methylenetetrahydrofolate <=> Dihydrofolate + dTMP (R02101, EC 2.1.1.45). Catalysed by thymidylate synthase: N4264_22355.
Step 5: dTMP <=> dTDP. ATP + dTMP <=> ADP + dTDP (R02094, EC 2.7.4.9). Catalysed by dTMP kinase: tmk (N4264_08480).
Step 6: dTDP <=> dTTP. ATP + dTDP <=> ADP + dTTP (R02093, EC 2.7.4.6). Catalysed by nucleoside-diphosphate kinase: ndk.

[Guanine ribonucleotide biosynthesis, IMP => GDP,GTP (module M00050, complete in this genome)]
Step 1: IMP <=> Xanthosine 5'-phosphate. IMP + NAD+ + H2O <=> Xanthosine 5'-phosphate + NADH + H+ (R01130, EC 1.1.1.205). Catalysed by IMP dehydrogenase: guaB (N4264_17800).
Step 2: Xanthosine 5'-phosphate <=> GMP. ATP + Xanthosine 5'-phosphate + Ammonia <=> AMP + Diphosphate + GMP (R01230, EC 6.3.5.2). Catalysed by GMP synthase (glutamine-hydrolysing): N4264_02880, guaA (N4264_17795). Alternatively: ATP + Xanthosine 5'-phosphate + L-Glutamine + H2O <=> AMP + Diphosphate + GMP + L-Glutamate (R01231, EC 6.3.5.2). Catalysed by GMP synthase (glutamine-hydrolysing): N4264_02880, guaA.
Step 3: GMP <=> GDP. ATP + GMP <=> ADP + GDP (R00332, EC 2.7.4.8). Catalysed by guanylate kinase: gmk (N4264_24730).
Step 4: GDP <=> GTP. ATP + GDP <=> ADP + GTP (R00330, EC 2.7.4.6). Catalysed by nucleoside-diphosphate kinase: ndk.

[Pyrimidine ribonucleotide biosynthesis, UMP => UDP/UTP,CDP/CTP (module M00052, complete in this genome)]
Step 1: UMP <=> UDP. ATP + UMP <=> ADP + UDP (R00158, EC 2.7.4.22). Catalysed by uridylate kinase: pyrH (N4264_18855).
Step 2: UDP <=> UTP. ATP + UDP <=> ADP + UTP (R00156, EC 2.7.4.6). Catalysed by nucleoside-diphosphate kinase: ndk.
Step 3: UTP <=> CTP. ATP + UTP + Ammonia <=> ADP + Orthophosphate + CTP (R00571, EC 6.3.4.2). Catalysed by CTP synthase: N4264_08740. Alternatively: ATP + UTP + L-Glutamine + H2O <=> ADP + Orthophosphate + CTP + L-Glutamate (R00573, EC 6.3.4.2). Catalysed by CTP synthase: N4264_08740.
Step 4: CTP <=> CDP. ATP + CDP <=> ADP + CTP (R00570, EC 2.7.4.6). Catalysed by nucleoside-diphosphate kinase: ndk.

[Histidine degradation, histidine => N-formiminoglutamate => glutamate (module M00045, complete in this genome)]
Step 1: L-Histidine <=> Urocanate. L-Histidine <=> Urocanate + Ammonia (R01168, EC 4.3.1.3). Catalysed by histidine ammonia-lyase: N4264_20565.
Step 2: Urocanate <=> 4-Imidazolone-5-propanoate. 4-Imidazolone-5-propanoate <=> Urocanate + H2O (R02914, EC 4.2.1.49). Catalysed by urocanate hydratase: N4264_20345.
Step 3: 4-Imidazolone-5-propanoate <=> N-Formimino-L-glutamate. 4-Imidazolone-5-propanoate + H2O <=> N-Formimino-L-glutamate (R02288, EC 3.5.2.7). Catalysed by imidazolonepropionase: hutI (N4264_20360).
Step 4: N-Formimino-L-glutamate <=> N-Formyl-L-glutamate. N-Formimino-L-glutamate + H2O <=> N-Formyl-L-glutamate + Ammonia (R02286, EC 3.5.3.13). Catalysed by formimidoylglutamate deiminase: N4264_20355.
Step 5: N-Formyl-L-glutamate <=> L-Glutamate. N-Formyl-L-glutamate + H2O <=> Formate + L-Glutamate (R00525, EC 3.5.1.68). Catalysed by N-formylglutamate deformylase: hutG (N4264_08615).

[NAD biosynthesis, aspartate => quinolinate => NAD (module M00115, complete in this genome)]
Step 1: L-Aspartate <=> Iminoaspartate. L-Aspartate + Oxygen <=> Iminoaspartate + Hydrogen peroxide (R00481, EC 1.4.3.16). Catalysed by L-aspartate oxidase: N4264_23380.
Step 2: Iminoaspartate <=> Quinolinate. Quinolinate + 2 H2O + Orthophosphate <=> Iminoaspartate + Glycerone phosphate (R04292, EC 2.5.1.72). Catalysed by quinolinate synthase: nadA (N4264_23390).
Step 3: Quinolinate <=> Nicotinate D-ribonucleotide. Nicotinate D-ribonucleotide + Diphosphate + CO2 <=> Quinolinate + 5-Phospho-alpha-D-ribose 1-diphosphate (R03348, EC 2.4.2.19). Catalysed by nicotinate-nucleotide pyrophosphorylase (carboxylating): nadC (N4264_07590).
Step 4: Nicotinate D-ribonucleotide <=> Deamino-NAD+. ATP + Nicotinate D-ribonucleotide <=> Diphosphate + Deamino-NAD+ (R03005, EC 2.7.7.1, 2.7.7.18). Catalysed by nicotinate-nucleotide adenylyltransferase: nadD (N4264_09915); bifunctional NMN adenylyltransferase/nudix hydrolase: N4264_03160.
Step 5: Deamino-NAD+ <=> NAD+. ATP + Deamino-NAD+ + L-Glutamine + H2O <=> AMP + Diphosphate + NAD+ + L-Glutamate (R00257, EC 6.3.5.1). Catalysed by NAD+ synthase (glutamine-hydrolysing): N4264_23600.

[Pantothenate biosynthesis, valine/L-aspartate => pantothenate (module M00119, complete in this genome)]
Step 1: L-Valine <=> 3-Methyl-2-oxobutanoic acid. Reaction R01214 (N4264_03700, N4264_06390), as in step 5 of module M00019.
Step 2: 3-Methyl-2-oxobutanoic acid <=> 2-Dehydropantoate. 5,10-Methylenetetrahydrofolate + 3-Methyl-2-oxobutanoic acid + H2O <=> Tetrahydrofolate + 2-Dehydropantoate (R01226, EC 2.1.2.11). Catalysed by 3-methyl-2-oxobutanoate hydroxymethyltransferase: panB (N4264_19445).
Step 3: 2-Dehydropantoate <=> (R)-Pantoate. (R)-Pantoate + NADP+ <=> 2-Dehydropantoate + NADPH + H+ (R02472, EC 1.1.1.169). Catalysed by 2-dehydropantoate 2-reductase: N4264_08495, N4264_13120.
Step 4: New starting compound: L-Aspartate <=> beta-Alanine. L-Aspartate <=> beta-Alanine + CO2 (R00489, EC 4.1.1.11). Catalysed by aspartate 1-decarboxylase: N4264_19435.
Step 5: (R)-Pantoate + beta-Alanine <=> Pantothenate. ATP + (R)-Pantoate + beta-Alanine <=> AMP + Diphosphate + Pantothenate (R02473, EC 6.3.2.1). Catalysed by pantoate--beta-alanine ligase: panC (N4264_19440).

[Coenzyme A biosynthesis, pantothenate => CoA (module M00120, complete in this genome)]
Step 1: Pantothenate <=> D-4'-Phosphopantothenate. ATP + Pantothenate <=> ADP + D-4'-Phosphopantothenate (R03018, EC 2.7.1.33). Catalysed by type III pantothenate kinase: N4264_24195.
Step 2: D-4'-Phosphopantothenate <=> (R)-4'-Phosphopantothenoyl-L-cysteine. CTP + D-4'-Phosphopantothenate + L-Cysteine <=> CMP + Diphosphate + (R)-4'-Phosphopantothenoyl-L-cysteine (R04231, EC 6.3.2.5). Catalysed by phosphopantothenoylcysteine decarboxylase / phosphopantothenate---cysteine ligase: coaBC (N4264_00975).
Step 3: (R)-4'-Phosphopantothenoyl-L-cysteine <=> Pantetheine 4'-phosphate. (R)-4'-Phosphopantothenoyl-L-cysteine <=> Pantetheine 4'-phosphate + CO2 (R03269, EC 4.1.1.36). Catalysed by phosphopantothenoylcysteine decarboxylase / phosphopantothenate---cysteine ligase: coaBC.
Step 4: Pantetheine 4'-phosphate <=> Dephospho-CoA. ATP + Pantetheine 4'-phosphate <=> Diphosphate + Dephospho-CoA (R03035, EC 2.7.7.3). Catalysed by pantetheine-phosphate adenylyltransferase: coaD (N4264_22545).
Step 5: Dephospho-CoA <=> CoA. ATP + Dephospho-CoA <=> ADP + CoA (R00130, EC 2.7.1.24). Catalysed by dephospho-CoA kinase: coaE (N4264_23695).

[Biotin biosynthesis, pimeloyl-ACP/CoA => biotin (module M00123, complete in this genome)]
Step 1: Pimeloyl-[acyl-carrier protein] <=> 8-Amino-7-oxononanoate. Pimeloyl-[acyl-carrier protein] + L-Alanine <=> 8-Amino-7-oxononanoate + Acyl-carrier protein + CO2 (R10124, EC 2.3.1.47). Catalysed by 8-amino-7-oxononanoate synthase: bioF (N4264_00500).
Step 2: New starting compound: Pimeloyl-CoA <=> 8-Amino-7-oxononanoate. Pimeloyl-CoA + L-Alanine <=> 8-Amino-7-oxononanoate + CoA + CO2 (R03210, EC 2.3.1.47). Catalysed by 8-amino-7-oxononanoate synthase: bioF.
Step 3: 8-Amino-7-oxononanoate <=> 7,8-Diaminononanoate. S-Adenosyl-L-methionine + 8-Amino-7-oxononanoate <=> S-Adenosyl-4-methylthio-2-oxobutanoate + 7,8-Diaminononanoate (R03231, EC 2.6.1.62). Catalysed by adenosylmethionine---8-amino-7-oxononanoate aminotransferase: N4264_22980.
Step 4: 7,8-Diaminononanoate <=> Dethiobiotin. ATP + 7,8-Diaminononanoate + CO2 <=> ADP + Orthophosphate + Dethiobiotin (R03182, EC 6.3.3.3). Catalysed by dethiobiotin synthetase: bioD (N4264_03140).
Step 5: Dethiobiotin <=> Biotin. Dethiobiotin + Sulfur donor + 2 S-Adenosyl-L-methionine + 2 e- + 2 H+ <=> Biotin + 2 L-Methionine + 2 5'-Deoxyadenosine (R01078, EC 2.8.1.6). Catalysed by biotin synthase: bioB (N4264_00495).

[Molybdenum cofactor biosynthesis, GTP => molybdenum cofactor (module M00880, complete in this genome)]
Step 1: GTP <=> (8S)-3',8-Cyclo-7,8-dihydroguanosine 5'-triphosphate. GTP + S-Adenosyl-L-methionine + Reduced acceptor <=> (8S)-3',8-Cyclo-7,8-dihydroguanosine 5'-triphosphate + 5'-Deoxyadenosine + L-Methionine + Acceptor (R09394, EC 4.1.99.22). Catalysed by GTP 3',8-cyclase: moaA (N4264_08345), moaA (N4264_12885).
Step 2: (8S)-3',8-Cyclo-7,8-dihydroguanosine 5'-triphosphate <=> Precursor Z. (8S)-3',8-Cyclo-7,8-dihydroguanosine 5'-triphosphate + H2O <=> Precursor Z + Diphosphate (R11372, EC 4.6.1.17). Catalysed by cyclic pyranopterin monophosphate synthase: moaC (N4264_08350).
Step 3: Precursor Z <=> Molybdopterin. Precursor Z + 2 Thiocarboxy-[sulfur-carrier protein] <=> Molybdopterin + 2 Sulfur-carrier protein (R09395, EC 2.8.1.12). Catalysed by molybdopterin synthase catalytic subunit: N4264_08360.
Step 4: Molybdopterin <=> Adenylated molybdopterin. ATP + Molybdopterin <=> Diphosphate + Adenylated molybdopterin (R09726, EC 2.7.7.75). Catalysed by molybdopterin adenylyltransferase: moaB (N4264_22395).
Step 5: Adenylated molybdopterin <=> Molybdoenzyme molybdenum cofactor. Adenylated molybdopterin + Molybdate <=> Molybdoenzyme molybdenum cofactor + AMP + H2O (R09735, EC 2.10.1.1). Catalysed by molybdopterin molybdotransferase: N4264_12890, N4264_17840.

[Adenine ribonucleotide biosynthesis, IMP => ADP,ATP (module M00049, complete in this genome)]
Step 1: IMP <=> N6-(1,2-Dicarboxyethyl)-AMP. GTP + IMP + L-Aspartate <=> GDP + Orthophosphate + N6-(1,2-Dicarboxyethyl)-AMP (R01135, EC 6.3.4.4). Catalysed by adenylosuccinate synthase: N4264_09370.
Step 2: N6-(1,2-Dicarboxyethyl)-AMP <=> AMP. N6-(1,2-Dicarboxyethyl)-AMP <=> Fumarate + AMP (R01083, EC 4.3.2.2). Catalysed by adenylosuccinate lyase: purB (N4264_12430).
Step 3: AMP <=> ADP. ATP + AMP <=> 2 ADP (R00127, EC 2.7.4.3). Catalysed by adenylate kinase: N4264_05135.
Step 4: ADP <=> ATP. ATP + NDP <=> ADP + Nucleoside triphosphate (R00331, EC 2.7.4.6). Catalysed by nucleoside-diphosphate kinase: ndk.

[CMP-KDO biosynthesis, ribulose-5P => CMP-KDO (module M00063, complete in this genome)]
Step 1: D-Ribulose 5-phosphate <=> D-Arabinose 5-phosphate. D-Arabinose 5-phosphate <=> D-Ribulose 5-phosphate (R01530, EC 5.3.1.13). Catalysed by arabinose-5-phosphate isomerase: N4264_22585.
Step 2: D-Arabinose 5-phosphate <=> 3-Deoxy-D-manno-octulosonate 8-phosphate. 3-Deoxy-D-manno-octulosonate 8-phosphate + Orthophosphate <=> Phosphoenolpyruvate + D-Arabinose 5-phosphate + H2O (R03254, EC 2.5.1.55). Catalysed by 2-dehydro-3-deoxyphosphooctonate aldolase (KDO 8-P synthase): kdsA (N4264_08745).
Step 3: 3-Deoxy-D-manno-octulosonate 8-phosphate <=> 3-Deoxy-D-manno-octulosonate. 3-Deoxy-D-manno-octulosonate 8-phosphate + H2O <=> 3-Deoxy-D-manno-octulosonate + Orthophosphate (R03350, EC 3.1.3.45). Catalysed by 3-deoxy-D-manno-octulosonate 8-phosphate phosphatase (KDO 8-P phosphatase): N4264_22590.
Step 4: 3-Deoxy-D-manno-octulosonate <=> CMP-3-deoxy-D-manno-octulosonate. CTP + 3-Deoxy-D-manno-octulosonate <=> Diphosphate + CMP-3-deoxy-D-manno-octulosonate (R03351, EC 2.7.7.38). Catalysed by 3-deoxy-manno-octulosonate cytidylyltransferase (CMP-KDO synthetase): kdsB (N4264_12125).

[Entner-Doudoroff pathway, glucose-6P => glyceraldehyde-3P + pyruvate (module M00008, complete in this genome)]
Step 1: beta-D-Glucose 6-phosphate <=> D-Glucono-1,5-lactone 6-phosphate. beta-D-Glucose 6-phosphate + NADP+ <=> D-Glucono-1,5-lactone 6-phosphate + NADPH + H+ (R02736, EC 1.1.1.363, 1.1.1.49). Catalysed by glucose-6-phosphate 1-dehydrogenase: zwf (N4264_04780).
Step 2: D-Glucono-1,5-lactone 6-phosphate <=> 6-Phospho-D-gluconate. D-Glucono-1,5-lactone 6-phosphate + H2O <=> 6-Phospho-D-gluconate (R02035, EC 3.1.1.31). Catalysed by 6-phosphogluconolactonase: pgl (N4264_04785).
Step 3: 6-Phospho-D-gluconate <=> 2-Dehydro-3-deoxy-6-phospho-D-gluconate. 6-Phospho-D-gluconate <=> 2-Dehydro-3-deoxy-6-phospho-D-gluconate + H2O (R02036, EC 4.2.1.12). Catalysed by phosphogluconate dehydratase: edd (N4264_04790).
Step 4: 2-Dehydro-3-deoxy-6-phospho-D-gluconate <=> D-Glyceraldehyde 3-phosphate + Pyruvate (R05605, EC 4.1.2.14). Catalysed by 2-dehydro-3-deoxyphosphogluconate aldolase / (4S)-4-hydroxy-2-oxoglutarate aldolase: eda (N4264_04795).

[Glycine cleavage system (module M00621, complete in this genome)]
Step 1: Glycine + Lipoylprotein <=> [Protein]-S8-aminomethyldihydrolipoyllysine + CO2 (R03425, EC 1.4.4.2). Catalysed by glycine cleavage system P protein (glycine dehydrogenase): gcvP (N4264_16185).
Step 2: [Protein]-S8-aminomethyldihydrolipoyllysine + Tetrahydrofolate <=> Dihydrolipoylprotein + 5,10-Methylenetetrahydrofolate + Ammonia (R04125, EC 2.1.2.10). Catalysed by glycine cleavage system T protein (aminomethyltransferase): gcvT (N4264_06925).
Step 3: Dihydrolipoylprotein <=> Lipoylprotein. Dihydrolipoylprotein + NAD+ <=> Lipoylprotein + NADH + H+ (R03815, EC 1.8.1.4). Catalysed by dihydrolipoyl dehydrogenase: lpdA.
Step 4: From the substrate of step 2: Glycine + Tetrahydrofolate <=> Ammonia + 5,10-Methylenetetrahydrofolate. Glycine + Tetrahydrofolate + NAD+ <=> 5,10-Methylenetetrahydrofolate + Ammonia + CO2 + NADH + H+ (R01221, EC 1.4.1.27). Catalysed by glycine cleavage system P protein (glycine dehydrogenase): gcvP; dihydrolipoyl dehydrogenase: lpdA; glycine cleavage system T protein (aminomethyltransferase): gcvT; glycine cleavage system H protein: gcvH (N4264_06930).

[Leucine biosynthesis, 2-oxoisovalerate => 2-oxoisocaproate (module M00432, complete in this genome)]
Step 1: 3-Methyl-2-oxobutanoic acid + Acetyl-CoA <=> alpha-Isopropylmalate. alpha-Isopropylmalate + CoA <=> Acetyl-CoA + 3-Methyl-2-oxobutanoic acid + H2O (R01213, EC 2.3.3.13). Catalysed by 2-isopropylmalate synthase: N4264_03695, leuA (N4264_22160).
Step 2: alpha-Isopropylmalate => (2R,3S)-3-Isopropylmalate. alpha-Isopropylmalate <=> 2-Isopropylmaleate + H2O (R03968, EC 4.2.1.33). Catalysed by 3-isopropylmalate/(R)-2-methylmalate dehydratase large subunit: leuC (N4264_03705); 3-isopropylmalate/(R)-2-methylmalate dehydratase small subunit: leuD (N4264_03710). Then: (2R,3S)-3-Isopropylmalate <=> 2-Isopropylmaleate + H2O (R04001, EC 4.2.1.33). Catalysed by 3-isopropylmalate/(R)-2-methylmalate dehydratase large subunit: leuC; 3-isopropylmalate/(R)-2-methylmalate dehydratase small subunit: leuD.
Step 3: (2R,3S)-3-Isopropylmalate <=> 4-Methyl-2-oxopentanoate. (2R,3S)-3-Isopropylmalate + NAD+ <=> (2S)-2-Isopropyl-3-oxosuccinate + NADH + H+ (R04426, EC 1.1.1.85). Catalysed by 3-isopropylmalate dehydrogenase: leuB (N4264_03715). Then: 4-Methyl-2-oxopentanoate + CO2 <=> (2S)-2-Isopropyl-3-oxosuccinate (R01652). Non-enzymatic.

[Fatty acid biosynthesis, initiation (module M00082, complete in this genome)]
Step 1: Acetyl-CoA <=> Malonyl-CoA. ATP + Acetyl-CoA + HCO3- <=> ADP + Orthophosphate + Malonyl-CoA (R00742, EC 6.4.1.2). Catalysed by acetyl-CoA carboxylase, biotin carboxylase subunit: accC (N4264_03790); acetyl-CoA carboxylase carboxyl transferase subunit alpha: N4264_09725, N4264_16315; acetyl-CoA carboxylase carboxyl transferase subunit beta: accD (N4264_19710); acetyl-CoA carboxylase biotin carboxyl carrier protein: accB (N4264_03795).
Step 2: Malonyl-CoA <=> Malonyl-[acyl-carrier protein]. Malonyl-CoA + Acyl-carrier protein <=> CoA + Malonyl-[acyl-carrier protein] (R01626, EC 2.3.1.39). Catalysed by [acyl-carrier-protein] S-malonyltransferase: fabD (N4264_08445).
Step 3: From the substrate of step 1: Acetyl-CoA <=> Acetyl-[acyl-carrier protein]. Reaction R01624. No gene is listed for this step.
Step 4: Acetyl-[acyl-carrier protein] + Malonyl-[acyl-carrier protein] <=> Acetoacetyl-[acp]. Reaction R04355 (N4264_03330, N4264_12855, N4264_05480, N4264_05490, fabF), as in step 1 of module M00083.
Alternative to steps 3-4: Acetyl-CoA + Malonyl-[acyl-carrier protein] <=> Acetoacetyl-[acp]. Acetyl-CoA + Malonyl-[acyl-carrier protein] <=> Acetoacetyl-[acp] + CoA + CO2 (R10707, EC 2.3.1.180). Catalysed by 3-oxoacyl-[acyl-carrier-protein] synthase III: N4264_08440, N4264_20615.

[dTDP-L-Rha biosynthesis, Glc-1P => dTDP-L-Rha (module M00793, complete in this genome)]
Step 1: D-Glucose 1-phosphate <=> dTDP-glucose. dTTP + D-Glucose 1-phosphate <=> Diphosphate + dTDP-glucose (R02328, EC 2.7.7.24). Catalysed by glucose-1-phosphate thymidylyltransferase: rfbA (N4264_20765).
Step 2: dTDP-glucose <=> dTDP-4-oxo-6-deoxy-D-glucose. dTDP-glucose <=> dTDP-4-oxo-6-deoxy-D-glucose + H2O (R06513, EC 4.2.1.46). Catalysed by dTDP-glucose 4,6-dehydratase: rfbB (N4264_20770).
Step 3: dTDP-4-oxo-6-deoxy-D-glucose <=> dTDP-4-dehydro-beta-L-rhamnose (R06514, EC 5.1.3.13). Catalysed by dTDP-4-dehydrorhamnose 3,5-epimerase: rfbC (N4264_20760).
Step 4: dTDP-4-dehydro-beta-L-rhamnose <=> dTDP-L-rhamnose. dTDP-L-rhamnose + NADP+ <=> dTDP-4-dehydro-beta-L-rhamnose + NADPH + H+ (R02777, EC 1.1.1.133). Catalysed by dTDP-4-dehydrorhamnose reductase: rfbD (N4264_20755).

[Lipoic acid biosynthesis, plants and bacteria, octanoyl-ACP => dihydrolipoyl-E2/H (module M00881, complete in this genome)]
Step 1: Octanoyl-[acp] <=> [Lipoyl-carrier protein E2]-N6-octanoyl-L-lysine. Octanoyl-[acp] + Lipoyl-carrier protein E2 <=> [Lipoyl-carrier protein E2]-N6-octanoyl-L-lysine + Acyl-carrier protein (R12427, EC 2.3.1.181). Catalysed by lipoyl(octanoyl) transferase: lipB (N4264_25255).
Step 2: [Lipoyl-carrier protein E2]-N6-octanoyl-L-lysine <=> Enzyme N6-(dihydrolipoyl)lysine. [Lipoyl-carrier protein E2]-N6-octanoyl-L-lysine + [Fe-S] cluster scaffold protein carrying a [4Fe-4S]2+ cluster + 2 S-Adenosyl-L-methionine + 2 Reduced [2Fe-2S] ferredoxin + 8 H+ <=> Enzyme N6-(dihydrolipoyl)lysine + [Fe-S] cluster scaffold protein + 2 Hydrogen sulfide + 4 Fe2+ + 2 L-Methionine + 2 5'-Deoxyadenosine + 2 Oxidized [2Fe-2S] ferredoxin (R12423, EC 2.8.1.8). Catalysed by lipoyl synthase: lipA (N4264_25250).
Step 3: From the substrate of step 1: Octanoyl-[acp] <=> [Glycine cleavage system H]-N6-octanoyl-L-lysine. Octanoyl-[acp] + Glycine cleavage system H <=> [Glycine cleavage system H]-N6-octanoyl-L-lysine + Acyl-carrier protein (R12428, EC 2.3.1.181). Catalysed by lipoyl(octanoyl) transferase: lipB.
Step 4: [Glycine cleavage system H]-N6-octanoyl-L-lysine <=> Dihydrolipoylprotein. [Glycine cleavage system H]-N6-octanoyl-L-lysine + [Fe-S] cluster scaffold protein carrying a [4Fe-4S]2+ cluster + 2 S-Adenosyl-L-methionine + 2 Reduced [2Fe-2S] ferredoxin + 8 H+ <=> Dihydrolipoylprotein + [Fe-S] cluster scaffold protein + 2 Hydrogen sulfide + 4 Fe2+ + 2 L-Methionine + 2 5'-Deoxyadenosine + 2 Oxidized [2Fe-2S] ferredoxin (R12424, EC 2.8.1.8). Catalysed by lipoyl synthase: lipA.

[Hydroxyproline degradation, trans-4-hydroxy-L-proline => 2-oxoglutarate (module M00948, complete in this genome)]
Step 1: Hydroxyproline <=> cis-4-Hydroxy-D-proline (R03296, EC 5.1.1.8). Catalysed by 4-hydroxyproline epimerase: N4264_21220.
Step 2: cis-4-Hydroxy-D-proline <=> 1-Pyrroline-4-hydroxy-2-carboxylate. cis-4-Hydroxy-D-proline + Acceptor <=> 1-Pyrroline-4-hydroxy-2-carboxylate + Reduced acceptor (R11428, EC 1.5.99.-). Catalysed by D-hydroxyproline dehydrogenase subunit beta: N4264_21215; D-hydroxyproline dehydrogenase subunit alpha: N4264_21205; D-hydroxyproline dehydrogenase subunit gamma: N4264_21210.
Step 3: 1-Pyrroline-4-hydroxy-2-carboxylate <=> 2,5-Dioxopentanoate. 1-Pyrroline-4-hydroxy-2-carboxylate + H2O <=> 2,5-Dioxopentanoate + Ammonia (R02280, EC 3.5.4.22). Catalysed by 1-pyrroline-4-hydroxy-2-carboxylate deaminase: N4264_21200.
Step 4: 2,5-Dioxopentanoate <=> 2-Oxoglutarate. 2,5-Dioxopentanoate + NADP+ + H2O <=> 2-Oxoglutarate + NADPH + H+ (R00264, EC 1.2.1.26). Catalysed by 2,5-dioxopentanoate dehydrogenase: N4264_21195.

[UDP-MurNAc biosynthesis, anhMurNAc => UDP-MurNAc (module M00996, complete in this genome)]
Step 1: 1,6-Anhydro-N-acetyl-beta-muramate <=> N-Acetylmuramic acid 6-phosphate. ATP + 1,6-Anhydro-N-acetyl-beta-muramate + H2O <=> ADP + N-Acetylmuramic acid 6-phosphate (R12755, EC 2.7.1.170). Catalysed by anhydro-N-acetylmuramic acid kinase: N4264_00910.
Step 2: N-Acetylmuramic acid 6-phosphate <=> N-Acetylmuramate. N-Acetylmuramic acid 6-phosphate + H2O <=> N-Acetylmuramate + Orthophosphate (R11785, EC 3.1.3.105). Catalysed by N-acetyl-D-muramate 6-phosphate phosphatase: gph (N4264_10525).
Step 3: N-Acetylmuramate <=> N-Acetylmuramic acid alpha-1-phosphate. N-Acetylmuramate + ATP <=> N-Acetylmuramic acid alpha-1-phosphate + ADP (R11024, EC 2.7.1.221). Catalysed by N-acetylmuramate 1-kinase: N4264_20890.
